UMP biosynthesis III in an organism or community that the file does not name
Subsystem of SGB_006 (petemeng/metagenomics-best-practices), a genome-scale metabolic model of an organism or community that the file does not name. It holds 7 reactions and 6 genes.

reaction | equation | compartment | EC | gene rule | PMID
rxn00414_c0: hydrogen-carbonate:L-glutamine amido-ligase (ADP-forming, carbamate-phosphorylating) | H2O + 2 ATP + H2CO3 + L-Glutamine -> Phosphate + 2 H+ + 2 ADP + Carbamoylphosphate + L-Glutamate | cytosol | 6.3.5.5 | SGB_006__k141_15773_2 and SGB_006__k141_7736_4 | -
rxn01018_c0: Carbamoyl-phosphate:L-aspartate carbamoyltransferase | Carbamoylphosphate + L-Aspartate <-> Phosphate + H+ + N-Carbamoyl-L-aspartate | cytosol | 2.1.3.2 | SGB_006__k141_8746_7 | -
rxn01465_c0: (S)-Dihydroorotate amidohydrolase | H2O + S-Dihydroorotate <-> H+ + N-Carbamoyl-L-aspartate | cytosol | 3.5.2.3 | SGB_006__k141_6684_6 | -
rxn01362_c0: Orotidine-5'-phosphate:diphosphate phospho-alpha-D-ribosyl-transferase | PRPP + Orotate -> PPi + H+ + Orotidylic acid | cytosol | 2.4.2.10 | SGB_006__k141_24331_1 | -
rxn00710_c0: orotidine-5'-phosphate carboxy-lyase (UMP-forming) | H+ + Orotidylic acid -> CO2 + UMP | cytosol | 4.1.1.23 | SGB_006__k141_20900_9 | -
rxn07456_c0: rxn07456 | 2 ATP + H2CO3 + NH3 -> Phosphate + 2 H+ + 2 ADP + Carbamoylphosphate | cytosol | 6.3.5.5 | SGB_006__k141_15773_2 and SGB_006__k141_7736_4 | -
rxn11759_c0: 5-fluorouridine monophosphate:diphosphate phospho-alpha-D-ribosyl-transferase | PRPP + 5-FU -> PPi + 5-Fluorouridine monophosphate | cytosol | 2.4.2.10 | SGB_006__k141_24331_1 | -